AGORA2 Salmonella enterica subsp enterica serovar Agona str 53 F 08, a genome-scale metabolic model of Salmonella enterica subsp enterica serovar Agona str 53 F 08: subsystems with one or two reactions

Toluene degradation
- (Hydroxymethylphenyl)succinyl-CoA + NAD+ <=> Benzoylsuccinyl-CoA + H+ + NADH in the cytosol. (3S)-3-Hydroxyacyl-CoA:NAD+ oxidoreductase, encoded by SA53_RS07725 or SA53_RS23820.
- 4-Methylmuconolactone <=> 3-Methylmuconolactone in the cytosol. 4-Carboxymethyl-4-methylbut-2-en-1,4-olide methylmutase, encoded by WP_000098736.1.

Carbon fixation pathways in prokaryotes
- 3-hydroxypropanoyl-CoA(4-) <=> H2O + acryloyl-CoA(4-) in the cytosol. 3-Hydroxypropionyl-CoA hydro-lyase, encoded by (SA53_RS07725 or SA53_RS23820) or (WP_001069128.1 or SA53_RS16015).

alpha-Linolenic acid metabolism
- 8-[(1R,2R)-3-Oxo-2-{(Z)-pent-2-enyl}cyclopentyl]octanoate + NADP+ <=> 9(S),13(S)-12-Oxo-PDA + H+ + NADPH in the cytosol. 8-[(1R,2R)-3-oxo-2-{(Z)-pent-2-enyl}cyclopentyl]octanoate:NADP+ 4-oxidoreductase, encoded by WP_000814346.1.

Glycine, serine and threonine metabolism
- 2-Aminobut-2-enoate + H2O <=> 2-Oxobutanoate + Ammonium in the cytosol. 2-Aminobut-2-enoate aminohydrolase (spontaneous), encoded by SA53_RS15700.

Phosphonate and phosphinate metabolism
- (2-Aminoethyl)phosphonate + Pyruvate => L-alanine + Phosphonoacetaldehyde in the cytosol. 2 aminoethylphosphonate pyruvate transaminase (EC 2.6.1.37), encoded by SA53_RS18885.

Atrazine degradation
- Biuret + H2O <=> Allophanate + Ammonium in the cytosol. biuret amidohydrolase, encoded by SA53_RS27830 or WP_000114987.1.
- Biuret + H2O + H+ <=> CO2 + Ammonium + Urea in the cytosol. Biuret amidohydrolase, encoded by WP_000114987.1 or SA53_RS27830.

Transport, extracellular
- Benzamide [extracellular space] <=> Benzamide [periplasm]. Benzamide diffusion extracellular to periplasm, no gene assigned.

Benzoate degradation
- cis-1,2-dihydroxycyclohexa-3,5-diene-1-carboxylate + NAD+ => Catechol + CO2 + H+ + NADH in the cytosol. 1,2-dihydrodihydroxybenzoate dehydrogenase (EC 1.3.1.25), encoded by WP_001112174.1.
- 4-Carboxy-2-hydroxymuconate semialdehyde + H2O <=> 4-Carboxy-2-oxo-4-pentenoate + Formate + H+ in the cytosol. 4-Carboxy-2-hydroxymuconate semialdehyde Hydrolase, encoded by WP_001098923.1 or SA53_RS21500.

C5-branched dibasic acid metabolism
- (3S)-Citryl-CoA <=> Acetyl-CoA + H+ + Oxaloacetate in the cytosol. (3S)-citryl-CoA oxaloacetate-lyase (acetyl-CoA-forming), encoded by SA53_RS20140 or WP_000478653.1.

Oxidative phosphorylation
- 2 Ferrocytochrome C + Hydrogen peroxide + 2 H+ => 2 Ferricytochrome c + 2 H2O in the cytosol. Cytochrome c peroxidase (EC 1.11.1.5), encoded by WP_000724476.1.
- H2O + Diphosphate => H+ + 2 phosphate in the cytosol. Inorganic Diphosphatase (EC 3.6.1.1), encoded by (SA53_RS25565 or WP_000055079.1) or WP_001231950.1.

Biosynthesis of siderophore group nonribosomal peptides
- H2O + Isochorismate => 2,3-Dihydro-2,3-dihydroxybenzoate + Pyruvate in the cytosol. isochorismatase (EC 3.3.2.1), encoded by SA53_RS08840 or WP_001007164.1.
- 2,3-Dihydro-2,3-dihydroxybenzoate + NAD+ <=> 2,3-Dihydroxybenzoate + H+ + NADH in the cytosol. 2,3-dihydro-2,3-dihydroxybenzoate dehydrogenase (EC 1.3.1.28), encoded by SA53_RS08845.

Nicotine degradation
- 2,6-Dihydroxypseudooxynicotine + H2O <=> 2,6-Dihydroxypyridine + 4-Methylaminobutyrate + H+ in the cytosol. 2,6-dihydroxypseudooxynicotine hydrolase, encoded by WP_001098923.1 or SA53_RS21500.
- 2,3-Dimethylmalate <=> Propionate + Pyruvate in the cytosol. 2,3-Dimethylmalate pyruvate-lyase, encoded by WP_000640013.1.

tRNA Charging
- L-Glutamyl-tRNA(Glu) + H+ + NADPH => L-Glutamate 1-semialdehyde + NADP+ + tRNA (Glu) in the cytosol. glutamyl-tRNA reductase (EC 1.2.1.70), encoded by WP_000173208.1 or SA53_RS16495.
- ATP + L-glutamate + tRNA (Glu) => AMP + L-Glutamyl-tRNA(Glu) + Diphosphate in the cytosol. Glutamyl-tRNA synthetase (EC 6.1.1.17), encoded by SA53_RS07850.

Inorganic ion metabolism
- Mercury + NADP+ <=> H+ + Hg2+ + NADPH in the cytosol. Hg:NADP+ oxidoreductase, encoded by SA53_RS21375.

Xylene degradation
- 2-Hydroxy-6-oxo-7-methylocta-2,4-dienoate + H2O <=> H+ + Isobutyrate, 2-Methylpropanoate + 2-Oxopent-4-enoate in the cytosol. 2-Hydroxy-6-oxo-7-methylocta-2,4-dienoate acylhydrolase, encoded by WP_001098923.1 or SA53_RS21500.
- Acetate + H+ + 2-Oxopent-4-enoate <=> 2-Hydroxy-6-oxo-hept-2,4-dienoate + H2O in the cytosol. 2-hydroxymuconic semi-aldehyde (m-xylene), encoded by SA53_RS21500 or WP_001098923.1.

Arachidonic acid metabolism
- 5(S)-HPETE(1-) + 2 Reduced glutathione => 5(S)-HETE + Oxidized glutathione + H2O in the cytosol. Glutathione Peroxidase (EC 1.11.1.9), encoded by WP_001181566.1 or SA53_RS11970.

Histone phosphorylation
- Protein serine <=> [Protein]-D-serine in the cytosol. [Protein]-L-serine epimerase, encoded by WP_000201803.1 or SA53_RS22715.
- ATP + Protein histidine => ADP + H+ + Protein N-pros-phosphohistidine in the cytosol. ATP:protein-L-histidine N(pi)-phosphotransferase, encoded by SA53_RS23300 or SA53_RS07480 or WP_000095689.1.

Limonene and pinene degradation
- cis-2-Methyl-5-isopropylhexa-2,5-dienal + H2O + NAD+ <=> cis-2-Methyl-5-isopropylhexa-2,5-dienoic acid + 2 H+ + NADH in the cytosol. cis-2-Methyl-5-isopropylhexa-2,5-dienal dehydrogenase, encoded by WP_001289141.1 or WP_000799940.1 or SA53_RS13980.
- H2O + NAD+ + trans-2-Methyl-5-isopropylhexa-2,5-dienal <=> 2 H+ + NADH + trans-2-Methyl-5-isopropylhexa-2,5-dienoic acid in the cytosol. trans-2-Methyl-5-isopropylhexa-2,5-dienal dehydrogenase, encoded by WP_000799940.1 or WP_001289141.1 or SA53_RS13980.

Naphthalene degradation
- 2-Methylnaphthalene + Fumarate => Naphthyl-2-methyl-succinic acid in the cytosol. Spore photoproduct lyase (EC 4.1.99.-), encoded by WP_001076978.1.
- Naphthyl-2-methyl-succinic acid + Succinyl-CoA <=> Naphthyl-2-methyl-succinyl-CoA + Succinate in the cytosol. Acetyl-CoA:acetoacetyl-CoA transferase, alpha subunit (EC 2.8.3.8) (EC 2.8.3.-), encoded by SA53_RS11890 and SA53_RS11890.

D-Arginine and D-ornithine metabolism
- Ornithine <=> D-ornithinium(1+) in the cytosol. Ornithine racemase, encoded by SA53_RS23820 or SA53_RS07725.

Oxalate metabolism
- ATP + CoA + H+ + oxalate(2-) <=> AMP + oxalyl-CoA + Diphosphate in the cytosol. Oxalate:CoA ligase (AMP-forming) (EC 6.2.1.8), encoded by WP_000153653.1 or SA53_RS21470.

Cyanoamino acid metabolism
- (Z)-Phenylacetaldehyde oxime <=> Benzyl cyanide + H2O in the cytosol. (Z)-phenylacetaldehyde-oxime hydro-lyase, encoded by WP_000197892.1 or SA53_RS22500 or SA53_RS16370.

Aminophosphonate metabolism
- H2O + Phosphonoacetaldehyde => Acetaldehyde + phosphate in the cytosol. phosphonoacetaldehyde hydrolase (EC 3.11.1.1), encoded by WP_001079739.1 or SA53_RS18890.

CoA catabolism
- H2O + pantetheine => cysteaminium + (R)-Pantothenate in the cytosol. (R)-Pantetheine Amidohydrolase (EC 3.5.1.92), encoded by SA53_RS19610 or WP_000368450.1.
- N-[(R)-pantothenoyl]-L-cysteinate + ATP <=> N-((R)-4-Phosphopantothenoyl)-L-cysteine + ADP + H+ in the cytosol. ATP:Pantothenate 4-Phosphotransferase (EC 2.7.1.33), encoded by SA53_RS22700.

Lipoate metabolism
- ATP + Lipoate <=> lipoyl-AMP(1-) + Diphosphate in the cytosol. RE1944 (EC 2.3.1.65), encoded by SA53_RS26490 or SA53_RS26485.

Phosphatidylinositol phosphate metabolism
- H2O + 1-phosphatidyl-1D-myo-inositol 3-phosphate(3-) <=> 1-phosphatidyl-1D-myo-inositol(1-) + phosphate in the cytosol. RE3270C, encoded by WP_000106854.1.

Carbon fixation in photosynthetic organisms
- H2O + Sedoheptulose 1,7-bisphosphate => phosphate + Sedoheptulose 7-phosphate in the cytosol. Sedoheptulose 1,7-bisphosphate 1-phosphohydrolase, encoded by SA53_RS21270.

Isoquinoline alkaloid biosynthesis
- 5-Hydroxyxanthotoxin + S-Adenosyl-L-methionine <=> S-Adenosyl-L-homocysteine + 5,8-Dimethoxypsoralen + H+ in the cytosol. S-Adenosyl-L-methionine:5-hydroxyfuranocoumarin O-methyltransferase, encoded by WP_006493488.1.
- S-Adenosyl-L-methionine + Phospholipid olefinic fatty acid <=> S-Adenosyl-L-homocysteine + H+ + Phospholipid methylene fatty acid in the cytosol. S-Adenosyl-L-methionine:unsaturated-phospholipid methyltransferase, encoded by SA53_RS23880.

Bile acid synthesis
- NAD+ + 5beta-cholestane-3alpha,7alpha,26-triol <=> H+ + NADH + 3alpha,7alpha-dihydroxy-5beta-cholestan-26-al in the cytosol. Alcohol Dehydrogenase Bile Acid Biosynthesis, encoded by WP_000152567.1 or WP_000864936.1 or SA53_RS18050 or SA53_RS25215 or SA53_RS17140.